One subsystem of output_orthofinder_from_UTI89 (PaulineGHG/aucomana), a genome-scale metabolic model of an organism or community that the file does not name: 6 reactions and 5 genes.

1. L-aspartate oxidase
   L-aspartate + dioxygen => H+ + 2-iminosuccinate + hydrogen peroxide  (cytosol)
   Genes: (ECIAI1_2688) or (ECIAI1_0718)

2. quinolinate synthetase A
   2-iminosuccinate + glycerone phosphate => quinolinate + 2 H2O + phosphate  (cytosol)
   Genes: ECIAI1_0718

3. nicotinate-nucleotide pyrophosphorylase (carboxylating)
   5-phospho-α-D-ribose 1-diphosphate + quinolinate + 2 H+ => CO2 + β-nicotinate D-ribonucleotide + diphosphate  (cytosol)
   Genes: ECIAI1_0106

4. nicotinate-nucleotide adenylyltransferase
   β-nicotinate D-ribonucleotide + ATP + H+ => nicotinate adenine dinucleotide + diphosphate  (cytosol)
   Genes: ECIAI1_0623

5. NH(3)-dependent NAD(+) synthetase
   ATP + L-glutamine + nicotinate adenine dinucleotide + H2O => H+ + L-glutamate + AMP + diphosphate + NAD+  (cytosol)
   Genes: ECIAI1_1801

6. NH(3)-dependent NAD(+) synthetase
   nicotinate adenine dinucleotide + ammonium + ATP => H+ + AMP + diphosphate + NAD+  (cytosol)
   Genes: ECIAI1_1801

Genes: ECIAI1_2688, ECIAI1_0718, ECIAI1_1801, ECIAI1_0623, ECIAI1_0106

Subsystem: NAD de novo biosynthesis I (from aspartate)